Cardiolipin Biosynthesis CL(i-12:0/18:2(9Z,11Z)/i-16:0/i-15:0) (SMP0049311, PW050219)

Organism: Homo sapiens
Category: Disease

Description
Cardiolipin (CL) is an important component of the inner mitochondrial membrane where it constitutes about 20% of the total lipid composition. It is essential for the optimal function of numerous enzymes that are involved in mitochondrial energy metabolism. (Wikipedia) Cardiolipin biosynthesis occurs mainly in the mitochondria, but there also exists an alternative synthesis route for CDP-diacylglycerol that takes place in the endoplasmic reticulum. This second route may supplement this pathway. All membrane-localized enzymes are coloured dark green in the image. First, dihydroxyacetone phosphate (or glycerone phosphate) from glycolysis is used by the cytosolic enzyme glycerol-3-phosphate dehydrogenase [NAD(+)] to synthesize sn-glycerol 3-phosphate. Second, the mitochondrial outer membrane enzyme glycerol-3-phosphate acyltransferase esterifies an acyl-group to the sn-1 position of sn-glycerol 3-phosphate to form 1-acyl-sn-glycerol 3-phosphate (lysophosphatidic acid or LPA). Third, the enzyme 1-acyl-sn-glycerol-3-phosphate acyltransferase converts LPA into phosphatidic acid (PA or 1,2-diacyl-sn-glycerol 3-phosphate) by esterifying an acyl-group to the sn-2 position of the glycerol backbone. PA is then transferred to the inner mitochondrial membrane to continue cardiolipin synthesis. Fourth, magnesium-dependent phosphatidate cytidylyltransferase catalyzes the conversion of PA into CDP-diacylglycerol. Fifth, CDP-diacylglycerol--glycerol-3-phosphate 3-phosphatidyltransferase synthesizes phosphatidylglycerophosphate (PGP). Sixth, phosphatidylglycerophosphatase and protein-tyrosine phosphatase dephosphorylates PGP to form phosphatidylglycerol (PG). Last, cardiolipin synthase catalyzes the synthesis of cardiolipin by transferring a phosphatidyl group from a second CDP-diacylglycerol to PG. It requires a divalent metal cation cofactor. Newly synthesized cardiolipins undergo remodeling, a process carried out by the enzyme tafazzin. A mutated tafazzin gene disrupts this post-synthetic remodeling and causes Barth syndrome (BTHS), an X-linked human disease (PMID: 16973164). BTHS patients seem to lack acyl specificity and consequently, many potential cardiolipin species can exist (PMID: 16226238).

Proteins
Phosphatidate cytidylyltransferase 2 (CDS2, O95674); Cardiolipin synthase (CRLS1, Q9UJA2); CDP-diacylglycerol--glycerol-3-phosphate 3-phosphatidyltransferase, mitochondrial (PGS1, Q32NB8); Glycerol-3-phosphate acyltransferase 1, mitochondrial (GPAM, Q9HCL2); Glycerol-3-phosphate dehydrogenase [NAD(+)], cytoplasmic (GPD1, P21695); Phosphatidylglycerophosphatase and protein-tyrosine phosphatase 1 (PTPMT1, Q8WUK0); 1-acyl-sn-glycerol-3-phosphate acyltransferase epsilon (AGPAT5, Q9NUQ2)

Metabolites
(9Z,11Z)-Octadecadienoyl-CoA; CDP-DG(i-12:0/18:2(9Z,11Z)); CDP-DG(i-16:0/i-15:0); CL(i-12:0/18:2(9Z,11Z)/i-16:0/i-15:0); Coenzyme A; Cytidine monophosphate; Cytidine triphosphate; Dihydroxyacetone phosphate; Glycerol 3-phosphate; Hydrogen Ion; Isododecanoyl-CoA; LPA(i-12:0/0:0); NAD; NADH; PA(i-12:0/18:2(9Z,11Z)); PG(i-12:0/18:2(9Z,11Z)); PGP(i-12:0/18:2(9Z,11Z)); Phosphate; Pyrophosphate; Water

Reactions
1. NADH + Dihydroxyacetone phosphate + Hydrogen Ion => NAD + Glycerol 3-phosphate; enzyme: Glycerol-3-phosphate dehydrogenase [NAD(+)], cytoplasmic (GPD1)
2. Isododecanoyl-CoA + Glycerol 3-phosphate => Coenzyme A + LPA(i-12:0/0:0); enzyme: Glycerol-3-phosphate acyltransferase 1, mitochondrial (GPAM)
3. LPA(i-12:0/0:0) + (9Z,11Z)-Octadecadienoyl-CoA => Coenzyme A + PA(i-12:0/18:2(9Z,11Z)); enzyme: 1-acyl-sn-glycerol-3-phosphate acyltransferase epsilon (AGPAT5)
4. Cytidine triphosphate + PA(i-12:0/18:2(9Z,11Z)) => CDP-DG(i-12:0/18:2(9Z,11Z)) + Pyrophosphate; enzyme: Phosphatidate cytidylyltransferase 2 (CDS2); EC 2.7.7.41
5. CDP-DG(i-12:0/18:2(9Z,11Z)) + Glycerol 3-phosphate => Cytidine monophosphate + PGP(i-12:0/18:2(9Z,11Z)); enzyme: CDP-diacylglycerol--glycerol-3-phosphate 3-phosphatidyltransferase, mitochondrial (PGS1); EC 2.7.8.5
6. PGP(i-12:0/18:2(9Z,11Z)) + Water => PG(i-12:0/18:2(9Z,11Z)) + Phosphate; enzyme: Phosphatidylglycerophosphatase and protein-tyrosine phosphatase 1 (PTPMT1)
7. CDP-DG(i-16:0/i-15:0) + PG(i-12:0/18:2(9Z,11Z)) => Cytidine monophosphate + CL(i-12:0/18:2(9Z,11Z)/i-16:0/i-15:0); enzyme: Cardiolipin synthase (CRLS1)

Linked pathways
Glycolysis via Dihydroxyacetone phosphate

References
PMID 16678169, PMID 21173190, PMID 22409430, PMID 18238778, PMID 16460752, PMID 24549054, PMID 7772607, PMID 14702039, PMID 17974005